AGORA2 Escherichia coli NE037: Pentose and glucuronate interconversions
Organism: Escherichia coli NE037
27 reactions and 44 genes.

- D-ribulose 5-phosphate(2-) <=> D-Arabinose 5-phosphate in the cytosol. arabinose-5-phosphate isomerase (EC 5.3.1.13), encoded by BE98_RS23460 or BE98_RS21495. MetaNetX MNXR300.
- L-arabinitol + Nicotinamide adenine dinucleotide <=> L-arabinose + proton + Nicotinamide adenine dinucleotide - reduced in the cytosol. L-Arabitol:NAD+ 1-oxidoreductase, encoded by WP_001186359.1.
- L-arabinitol + Nicotinamide adenine dinucleotide phosphate <=> L-arabinose + proton + Nicotinamide adenine dinucleotide phosphate - reduced in the cytosol. L-arabinitol:NADP oxidoreductase (EC 1.1.1.21), encoded by WP_001186359.1. MetaNetX MNXR757.
- L-arabinose <=> L-Ribulose in the cytosol. L-arabinose isomerase (EC 5.3.1.4), encoded by (WP_000151715.1 or BE98_RS01755) or (BE98_RS16905 or WP_001170658.1 or BE98_RS14045 or BE98_RS16815). MetaNetX MNXR5440.
- D-Altronate => 2-Dehydro-3-deoxy-D-gluconate + Water in the cytosol. altronate hydrolase (EC 4.2.1.7), encoded by WP_001199352.1 or BE98_RS22910. MetaNetX MNXR686.
- 2-Dehydro-3-deoxy-D-gluconate + ATP => 2-Dehydro-3-deoxy-D-gluconate 6-phosphate + ADP + proton in the cytosol. 2-dehydro-3-deoxygluconokinase (EC 2.7.1.178, 2.7.1.45), encoded by BE98_RS25215.
- 2-Dehydro-3-deoxy-D-gluconate + Nicotinamide adenine dinucleotide <=> 2,5-Diketo-3-deoxy-D-gluconate + proton + Nicotinamide adenine dinucleotide - reduced in the cytosol. 2-deoxy-D-gluconate 3-dehydrogenase, encoded by WP_000603526.1 or BE98_RS21490.
- 2-Deoxy-D-gluconate + Nicotinamide adenine dinucleotide <=> 3-Dehydro-2-deoxy-D-gluconate + proton + Nicotinamide adenine dinucleotide - reduced in the cytosol. 2-deoxy-D-gluconate 3-dehydrogenase, encoded by WP_000603526.1 or BE98_RS21490.
- D-ribose <=> D-ribulose in the cytosol. D ribose aldose ketose isomerase, encoded by BE98_RS11870. MetaNetX MNXR71594.
- L-Galactono-1,4-lactone + O2 <=> L-ascorbate + Hydrogen peroxide + proton in the cytosol. L-Galactono-1,4-lactone:oxygen 3-oxidoreductase, encoded by WP_000853959.1.
- gamma-D-Galactonolactone + Water <=> D-Galactonate + proton in the cytosol. D-Galactono-1,4-lactone hydroxyacylhydrolase, encoded by WP_000635546.1.
- ATP + D-Galacturonate <=> ADP + D-Galacturonate 1-phosphate in the cytosol. ATP:D-galacturonate 1-phosphotransferase, encoded by WP_001295424.1.
- D-glucuronate <=> D-Fructuronate in the cytosol. glucuronate isomerase (D-glucuronate) (EC 5.3.1.12), encoded by WP_000187445.1 or BE98_RS22915. MetaNetX MNXR2849.
- D-Mannonate + Nicotinamide adenine dinucleotide <=> D-Fructuronate + proton + Nicotinamide adenine dinucleotide - reduced in the cytosol. Mannonate oxidoreductase (EC 1.1.1.57), encoded by (BE98_RS00960 or BE98_RS13230) or WP_000208194.1. MetaNetX MNXR3421.
- D-Galacturonate <=> D-Tagaturonate in the cytosol. glucuronate isomerase (D-galacturonate) (EC 5.3.1.12), encoded by BE98_RS22915 or WP_000187445.1. MetaNetX MNXR84894.
- D-Altronate + Nicotinamide adenine dinucleotide <=> proton + Nicotinamide adenine dinucleotide - reduced + D-Tagaturonate in the cytosol. tagaturonate reductase (EC 1.1.1.58), encoded by BE98_RS13105 or WP_000854633.1. MetaNetX MNXR4977.
- 3-keto-L-gulonate-6-phosphate + proton => Carbon dioxide + L-Xylulose 5-phosphate in the cytosol. 3-keto-L-gulonate 6-phosphate decarboxylase (EC 4.1.1.85), encoded by BE98_RS29170. MetaNetX MNXR3177.
- L-Ribulose 5-phosphate <=> L-Xylulose 5-phosphate in the cytosol. L-ribulose-5-phosphate 3-epimerase (EC 5.1.3.22, 5.-.-.-), encoded by 1005484.3.4488_38.peg or 1005484.3.5454_37.peg. MetaNetX MNXR5347.
- proton + (R)-lactaldehyde + Nicotinamide adenine dinucleotide - reduced <=> (R)-propane-1,2-diol + Nicotinamide adenine dinucleotide in the cytosol. lacaldehyde reductase (R-propane-1,2-diol forming) (EC 1.1.1.77), encoded by WP_000013588.1 or BE98_RS21270. MetaNetX MNXR30684.
- proton + (R)-lactaldehyde + Nicotinamide adenine dinucleotide phosphate - reduced <=> (R)-propane-1,2-diol + Nicotinamide adenine dinucleotide phosphate in the cytosol. Lacaldehyde reductase (R-propane-1,2-diol forming), NADPH (EC 1.1.1.21), encoded by WP_001186359.1. MetaNetX MNXR15079.
- D-Mannonate => 2-Dehydro-3-deoxy-D-gluconate + Water in the cytosol. D-mannonate hydrolyase (EC 4.2.1.8), encoded by BE98_RS00955 or WP_000438581.1. MetaNetX MNXR3617.
- ATP + D-ribulose 5-phosphate(2-) <=> ADP + proton + D-Ribulose 1,5-bisphosphate in the cytosol. ATP:D-ribulose-5-phosphate 1-phosphotransferase (EC 2.7.1.19), encoded by WP_001274677.1 or BE98_RS01345. MetaNetX MNXR8268.
- L-Ribulose 5-phosphate <=> D-xylulose 5-phosphate(2-) in the cytosol. L-ribulose-phosphate 4-epimerase (EC 5.1.3.4), encoded by BE98_RS01750 or WP_000888654.1. MetaNetX MNXR4588.
- ATP + L-xylulose <=> ADP + proton + L-Xylulose 1-phosphate in the cytosol. Rhamnulokinase (EC 2.7.1.5), encoded by WP_000144081.1 or BE98_RS27510. MetaNetX MNXR73818.
- UDPglucose <=> Water + UDP-4-dehydro-6-deoxy-D-glucose in the cytosol. UDP-glucose 4,6-hydro-lyase (UDP-4-dehydro-6-deoxy-D-glucose-forming), encoded by BE98_RS00955 or WP_000438581.1.
- Water + 2 Nicotinamide adenine dinucleotide + UDPglucose <=> 3 proton + 2 Nicotinamide adenine dinucleotide - reduced + UDP-D-glucuronate in the cytosol. UDPglucoseNAD+ oxidoreductase (EC 1.1.1.22), encoded by WP_000704871.1 or BE98_RS16790. MetaNetX MNXR70030.
- aldehydo-D-xylose <=> D-xylulose in the cytosol. xylose isomerase (EC 5.3.1.5), encoded by (BE98_RS25460 or WP_001149589.1) or (WP_000789986.1 or BE98_RS28180). MetaNetX MNXR93714.